L-threonine biosynthesis in an organism or community that the file does not name
Subsystem of GCA_025147325.1 (dienerlab/2026_strain_course), a genome-scale metabolic model of an organism or community that the file does not name. It holds 3 reactions and 1 gene.

reaction | equation | compartment | EC | gene rule | PMID
ATP:L-homoserine O-phosphotransferase | ATP + L-Homoserine -> H+ + ADP + O-Phospho-L-homoserine | cytosol | 2.7.1.39 | - | -
O-phospho-L-homoserine phosphate-lyase (adding water;L-threonine-forming) | H2O + O-Phospho-L-homoserine <-> Phosphate + L-Threonine | cytosol | 4.2.3.1 | CP102262_1_249 | -
O-Phospho-4-hydroxy-L-threonine phospho-lyase (adding water) | H2O + 4-(Phosphonooxy)-threonine <-> Phosphate + 4-Hydroxy-L-threonine | cytosol | 4.2.3.1 | CP102262_1_249 | -